# Sulfur cycle - Cytobacillus solani
KEGG pathway csoa01320
Organism: Cytobacillus solani (Prokaryotes > Bacteria > Bacilli > Cytobacillus)
Genes are placed on KEGG's reference pathway by orthology. The organism may not use every step.
Only part of this genome's gene assignments is listed here.
Class: Pathway map

Sulfur is one of the six most common chemical elements CHNOPS that constitute living organisms. This map shows a biogeochemical cycle of sulfur compounds and how different microorganisms are responsible for chemical transformations under different environments including atmospheric, hydrospheric and lithospheric environments. Details of chemical reactions and responsible enzymes are shown in map00920 for Sulfur metabolism. Here chemical transformations are represented by KEGG modules, including sulfur reduction from elemental sulfur to hydrogen sulfide by sulfur-reducing bacteria and archaea, sulfide oxidation from hydrogen sulfide to elemental sulfur by sulfur-oxidizing phototrophs, sulfur oxidataion from thiosulfate to sulfate by sulfur-oxidizing chemotrophs, dissimilatory sulfate reduction by sulfate-reducing bacteria and archaea, and assimilatory sulfate reduction by both prokaryotes and eukaryotes excluding animals.

Reactions:
  Thiosulfate => Tetrathionate. 2 Thiosulfate + 2 Ferricytochrome c <=> Tetrathionate + 2 Ferrocytochrome c (R00029, EC 1.8.2.2). Catalysed by thiosulfate dehydrogenase: LIS82_01935.
  Hydrogen sulfide => L-Cysteine. O-Acetyl-L-serine + Hydrogen sulfide <=> L-Cysteine + Acetate (R00897, EC 2.5.1.47). Catalysed by cysteine synthase: cysK (LIS82_00415).

Other genes on the map:
  LIS82_05415: DoxX family protein [K16937; EC 1.8.5.2]
  LIS82_17015: DoxX family membrane protein [K16937; EC 1.8.5.2]

Modules complete in this genome:
  Cysteine biosynthesis, serine => cysteine (M00021)
